One subsystem of EMBL GEMs Mycobacterium icosiumassiliensis 8WA6, a genome-scale metabolic model of Mycobacterium icosiumassiliensis 8WA6: 74 reactions and 59 genes.
The model file names no subsystems; reactions are grouped by the subsystem or pathway that their identifiers have in BiGG, VMH, KEGG or MetaCyc, so a group may be only a fragment of its pathway.

reaction | equation | compartment | EC | gene rule | PMID
2hh24dd hydratase | H2O + 2-Hydroxyhepta-2-4-dienedioate → 2,4-Dihydroxyhept-2-enedioate | cytosol | - | WP_067974412.1 | -
2,4-dihydroxyhept-2-ene-1,7-dioic acid aldolase | 2,4-Dihydroxyhept-2-enedioate → Pyruvate + Succinic semialdehyde | cytosol | 4.1.2.52 | - | -
Methylisocitrate lyase | Methylisocitrate ⇌ Pyruvate + Succinate | cytosol | 4.1.3.30 | WP_067969560.1 or WP_067975642.1 | -
3-hydroxycinnamate hydroxylase | 3-hydroxycinnamic acid + H+ + NADH + O2 → 2,3-dihydroxicinnamic acid + H2O + NAD+ | cytosol | 1.14.13.127 | WP_078058791.1 | -
2,3-dihydroxycinnamate 1,2-dioxygenase | 2,3-dihydroxicinnamic acid + O2 → H+ + 2-hydroxy-6-ketononatrienedioate | cytosol | 1.13.11.16 | - | -
2-hydroxy-6-ketononotrienedioate hydrolase | H2O + 2-hydroxy-6-ketononatrienedioate → Fumarate + H+ + 2-Oxopent-4-enoate | cytosol | 3.7.1.14 | WP_067976128.1 | -
2-oxopent-4-enoate hydratase | H2O + 2-Oxopent-4-enoate → 4-Hydroxy-2-oxopentanoate | cytosol | 4.2.1.80 | WP_067974412.1 or WP_078058548.1 | -
4-hydroxy-2-oxopentanoate aldolase | 4-Hydroxy-2-oxopentanoate → Acetaldehyde + Pyruvate | cytosol | 4.1.3.39 | WP_067975584.1 or WP_067976279.1 | -
Aldehyde dehydrogenase (acetaldehyde, NAD) | Acetaldehyde + H2O + NAD+ → Acetate + 2 H+ + NADH | cytosol | 1.2.1.5 | WP_067966638.1 or WP_067968759.1 or WP_067970848.1 | -
Aldehyde dehydrogenase (acetaldehyde, NADP) | Acetaldehyde + H2O + NADP+ → Acetate + 2 H+ + NADPH | cytosol | 1.2.1.5 | WP_067966638.1 | -
3-(3-hydroxy-phenyl)propionate hydroxylase | 3-(3-hydroxy-phenyl)propionate + H+ + NADH + O2 → 3-(2,3-Dihydroxyphenyl)propanoate + H2O + NAD+ | cytosol | 1.14.13.127 | WP_078058791.1 | -
2,3-dihydroxypheylpropionate 1,2-dioxygenase | 3-(2,3-Dihydroxyphenyl)propanoate + O2 → H+ + 2-Hydroxy-6-oxonona-2,4-diene-1,9-dioate | cytosol | 1.13.11.16 | - | -
2-hydroxy-6-ketonona-2,4-dienedioic acid hydrolase | H2O + 2-Hydroxy-6-oxonona-2,4-diene-1,9-dioate → H+ + 2-Oxopent-4-enoate + Succinate | cytosol | 3.7.1.14 | WP_067976128.1 | -
5-dehydro-D-gluconate reductase | 5-Dehydro-D-gluconate + H+ + NADPH ⇌ D-Gluconate + NADP+ | cytosol | 1.1.1.69 | WP_067970695.1 | -
N-Acetylneuraminate lyase | N-Acetylneuraminate → N-Acetyl-D-mannosamine + Pyruvate | cytosol | 4.1.3.3 | - | -
N-acetyl-D-mannosamine kinase | N-Acetyl-D-mannosamine + ATP → N-Acetyl-D-mannosamine 6-phosphate + ADP + H+ | cytosol | 2.7.1.60 | - | -
N-acetylmannosamine 6-phosphate epimerase | N-Acetyl-D-mannosamine 6-phosphate ⇌ N-Acetyl-D-glucosamine 6-phosphate | cytosol | 5.1.3.9 | - | -
N-acetylglucosamine-6-phosphate deacetylase | N-Acetyl-D-glucosamine 6-phosphate + H2O → Acetate + D-Glucosamine 6-phosphate | cytosol | 3.5.1.25 | WP_067970438.1 | -
Alcohol dehydrogenase (glycerol) | D-Glyceraldehyde + H+ + NADH ⇌ Glycerol + NAD+ | cytosol | 1.1.1.72 | WP_067972801.1 or WP_067976100.1 | -
Glycerol kinase | ATP + Glycerol → ADP + Glycerol 3-phosphate + H+ | cytosol | 2.7.1.30 | WP_067976601.1 | -
Aldehyde dehydrogenase (phenylacetaldehyde, NAD) | H2O + NAD+ + Phenylacetaldehyde ⇌ 2 H+ + NADH + Phenylacetic acid | cytosol | 1.2.1.5 | WP_067971035.1 or WP_067971938.1 | -
Aldehyde dehydrogenase (propanal, NADP) | H2O + NADP+ + Propanal → 2 H+ + NADPH + Propionate (n-C3:0) | cytosol | - | WP_067966638.1 | -
Aldehyde dehydrogenase (butanal, NAD) | Butanal + H2O + NAD+ → Butyrate (n-C4:0) + 2 H+ + NADH | cytosol | - | WP_067970848.1 | -
Butyraldehyde:ferredoxin oxidoreductase | Butanal + H2O + Ferredoxin (oxidized form 4:2) ⇌ Butyrate (n-C4:0) + 3 H+ + Ferredoxin (reduced form 4:2) | cytosol | - | - | -
Acetyl-CoA:butyrate-CoA transferase | Acetyl-CoA + Butyrate (n-C4:0) → Acetate + Butanoyl-CoA | cytosol | 2.8.3.8 | - | -
3-methyl-2-oxopentanoate dehydrogenase (ferredoxin) | (S)-3-Methyl-2-oxopentanoate + CoA + Ferredoxin (oxidized form 4:2) ⇌ CO2 + H+ + 2-Methylbutanoyl-CoA + Ferredoxin (reduced form 4:2) | cytosol | - | - | -
L-fucose isomerase | D Arabinose ⇌ D-Ribulose | cytosol | 5.3.1.3 | WP_067968125.1 | -
L-arabinose isomerase | L-Arabinose ⇌ L-Ribulose | cytosol | 5.3.1.4 | - | -
L-ribulokinase (L-ribulose) | ATP + L-Ribulose → ADP + H+ + L-Ribulose 5-phosphate | cytosol | 2.7.1.16 | - | -
L-ribulose-phosphate 4-epimerase | L-Ribulose 5-phosphate ⇌ D-Xylulose 5-phosphate | cytosol | 5.1.3.4 | WP_067971051.1 | -
3,5-cyclic-nucleotide phosphodiesterase | H2O + Cyclic diguanosine monophosphate → H+ + 5-Phosphoguanylyl(3->5)guanosine | cytosol | - | WP_067969850.1 or WP_067970690.1 or WP_067972367.1 or WP_067976118.1 | -
Formyl-CoA Transferase | Formyl-CoA + Oxalate ⇌ Formate + Oxalyl-CoA | cytosol | 2.8.3.16 | WP_067976938.1 | -
Galactokinase | ATP + D-Galactose ⇌ ADP + Alpha-D-Galactose 1-phosphate + H+ | cytosol | 2.7.1.6 | WP_067966950.1 | -
UDPglucose--hexose-1-phosphate uridylyltransferase | Alpha-D-Galactose 1-phosphate + UDPglucose ⇌ D-Glucose 1-phosphate + UDPgalactose | cytosol | 2.7.7.12 | - | -
Maltodextrin phosphorylase (maltopentaose) | Maltopentaose + Phosphate ⇌ D-Glucose 1-phosphate + Maltotetraose | cytosol | 2.4.1.1 | - | -
Phosphoglucomutase | D-Glucose 1-phosphate ⇌ D-Glucose 6-phosphate | cytosol | 5.4.2.5 | WP_067969133.1 | -
Alpha,alpha-trehalose-phosphate synthase (UDP-forming) | D-Glucose 6-phosphate + UDPglucose → H+ + Alpha,alpha'-Trehalose 6-phosphate + UDP | cytosol | 2.4.1.15 | WP_067976393.1 | -
Trehalose-phosphatase | H2O + Alpha,alpha'-Trehalose 6-phosphate → Phosphate + Trehalose | cytosol | 3.1.3.12 | WP_067970192.1 and WP_067970218.1 | -
Maltose trehalose isomerase | Trehalose ⇌ Maltose | cytosol | 5.4.99.16 | WP_067976377.1 or WP_067976379.1 | -
Amylomaltase (maltotriose) | Maltose + Maltotriose → D-Glucose + Maltotetraose | cytosol | 2.4.1.25 | WP_067976425.1 | -
Amylomaltase (maltotetraose) | Maltose + Maltotetraose → D-Glucose + Maltopentaose | cytosol | 2.4.1.25 | WP_067976425.1 | -
Amylomaltase (maltopentaose) | Maltose + Maltopentaose → D-Glucose + Maltohexaose | cytosol | 2.4.1.25 | WP_067976425.1 | -
Amylomaltase (maltohexaose) | Maltose + Maltohexaose → D-Glucose + Maltoheptaose | cytosol | 2.4.1.25 | WP_067976425.1 | -
Maltodextrin glucosidase (maltotetraose) | H2O + Maltotetraose → D-Glucose + Maltotriose | cytosol | - | - | -
Maltodextrin glucosidase (maltotriose) | H2O + Maltotriose → D-Glucose + Maltose | cytosol | 3.2.1.20 | - | -
UDPglucose 4-epimerase | UDPglucose ⇌ UDPgalactose | cytosol | 5.1.3.2 | WP_067966768.1 or WP_067969067.1 or WP_067976232.1 or WP_067976527.1 or WP_067976749.1 | -
Hexokinase (D-fructose:ATP) | ATP + D-Fructose → ADP + D-Fructose 6-phosphate + H+ | cytosol | 2.7.1.4 | WP_078058397.1 | -
Mannose-6-phosphate isomerase | D-Mannose 6-phosphate ⇌ D-Fructose 6-phosphate | cytosol | 5.3.1.8 | WP_067970664.1 | -
Hydroxypyruvate reductase (NADH) | H+ + Hydroxypyruvate + NADH → (R)-Glycerate + NAD+ | cytosol | 1.1.1.81 | WP_067971172.1 | -
Tartronate semialdehyde reductase | 2-Hydroxy-3-oxopropanoate + H+ + NADH ⇌ (R)-Glycerate + NAD+ | cytosol | 1.1.1.60 | WP_067976075.1 | -
L-idonate 5-dehydrogenase | 5-Dehydro-D-gluconate + H+ + NADH ⇌ L-Idonate + NAD+ | cytosol | 1.1.1.366 | - | -
Ketoinositol reductase | Myo-Inositol + NADP+ ⇌ H+ + NADPH + 2-Inosose | cytosol | - | WP_067970952.1 | -
Lactaldehyde dehydrogenase | H2O + L-Lactaldehyde + NAD+ → 2 H+ + L-Lactate + NADH | cytosol | 1.2.1.22 | WP_067966638.1 or WP_067970848.1 or WP_067971035.1 or WP_067972801.1 | -
Methylmalonyl-CoA mutase | Succinyl-CoA → (R)-Methylmalonyl-CoA | cytosol | 5.4.99.2 | WP_067973169.1 and WP_067973171.1 | -
Methylmalonyl-CoA epimerase | (R)-Methylmalonyl-CoA ⇌ (S)-Methylmalonyl-CoA | cytosol | 5.1.99.1 | WP_067975112.1 or WP_067975801.1 | -
Phosphoglycolate phosphatase | 2-Phosphoglycolate + H2O → Glycolate + Phosphate | cytosol | 3.1.3.18 | WP_067970540.1 or WP_078058712.1 | -
Glycolate oxidase | Glycolate + Ubiquinone-8 → Glyoxylate + Ubiquinol-8 | cytosol | - | WP_067975388.1 | -
Glycolate oxidase | Glycolate + Menaquinone 8 → Glyoxylate + Menaquinol 8 | cytosol | - | WP_067975388.1 | -
Glycolate oxidase | 2-Demethylmenaquinone 8 + Glycolate → 2-Demethylmenaquinol 8 + Glyoxylate | cytosol | - | WP_067975388.1 | -
Phosphomannomutase | D-Mannose 1-phosphate ⇌ D-Mannose 6-phosphate | cytosol | 5.4.2.8 | WP_067970065.1 or WP_067970471.1 or WP_067970662.1 | -
Mannose 6-phosphate phosphatase | H2O + D-Mannose 6-phosphate → D-Mannose + Phosphate | cytosol | - | WP_067976001.1 | -
Phosphopentomutase 2 (deoxyribose) | 2-Deoxy-D-ribose 1-phosphate ⇌ 2-Deoxy-D-ribose 5-phosphate | cytosol | 5.4.2.7 | - | -
Deoxyribose-phosphate aldolase | 2-Deoxy-D-ribose 5-phosphate → Acetaldehyde + Glyceraldehyde 3-phosphate | cytosol | 4.1.2.4 | WP_096867429.1 | -
Ribose 1-phosphokinase | ATP + Alpha-D-Ribose 1-phosphate → ADP + H+ + D-Ribose 1,5-bisphosphate | cytosol | - | - | -
Ribose-1,5-bisphosphokinase | ATP + D-Ribose 1,5-bisphosphate → ADP + 5-Phospho-alpha-D-ribose 1-diphosphate | cytosol | 2.7.4.23 | - | -
L(+)-tartrate dehydratase | L-tartrate → H2O + Oxaloacetate | cytosol | 4.2.1.32 | - | -
2-methylcitrate synthase | H2O + Oxaloacetate + Propanoyl-CoA → 2-Methylcitrate + CoA + H+ | cytosol | 2.3.3.5 | - | -
2-methylcitrate dehydratase | 2-Methylcitrate → Cis-2-Methylaconitate + H2O | cytosol | 4.2.1.79 | WP_067975645.1 | -
2-methylisocitrate dehydratase | Cis-2-Methylaconitate + H2O ⇌ Methylisocitrate | cytosol | 4.2.1.99 | - | -
Taurine dioxygenase | 2-Oxoglutarate + O2 + Taurine → Aminoacetaldehyde + CO2 + H+ + Sulfite + Succinate | cytosol | 1.14.11.17 | WP_067972692.1 | -
Uridine hydrolase | H2O + Uridine → D-Ribose + Uracil | cytosol | 3.2.2.3 | - | -
Ribokinase | ATP + D-Ribose → ADP + H+ + Alpha-D-Ribose 5-phosphate | cytosol | 2.7.1.15 | WP_067974578.1 | -
Xylose isomerase | D-Xylose ⇌ D-Xylulose | cytosol | 5.3.1.5 | - | -
Xylulokinase | ATP + D-Xylulose → ADP + H+ + D-Xylulose 5-phosphate | cytosol | 2.7.1.17 | WP_067971556.1 | -

Genes: WP_067974412.1, WP_078058791.1, WP_067970695.1, WP_067970438.1, WP_067972801.1, WP_067976100.1, WP_067971035.1, WP_067971938.1, WP_067966638.1, WP_067968759.1, WP_067970848.1, WP_067976425.1, WP_067968125.1, WP_067969850.1, WP_067970690.1, WP_067972367.1, WP_067976118.1, WP_096867429.1, WP_067976938.1, WP_067966950.1, WP_067975388.1, WP_067976601.1, WP_078058397.1, WP_067976128.1, WP_067975584.1, WP_067976279.1, WP_067971172.1, WP_067970952.1, WP_067970664.1, WP_067975645.1, WP_067969560.1, WP_067975642.1, WP_067975112.1, WP_067975801.1, WP_067973169.1, WP_067973171.1, WP_067976001.1, WP_067976377.1, WP_067976379.1, WP_078058548.1, WP_067970540.1, WP_078058712.1, WP_067969133.1, WP_067970065.1, WP_067970471.1, WP_067970662.1, WP_067974578.1, WP_067971051.1, WP_067972692.1, WP_067970192.1, WP_067970218.1, WP_067976393.1, WP_067976075.1, WP_067966768.1, WP_067969067.1, WP_067976232.1, WP_067976527.1, WP_067976749.1, WP_067971556.1

Subsystem: Alternate Carbon Metabolism